Cardiolipin Biosynthesis CL(18:1(11Z)/22:5(4Z,7Z,10Z,13Z,16Z)/18:1(9Z)/22:6(4Z,7Z,10Z,13Z,16Z,19Z)) (SMP0078967, PW079983)

Organism: Bos taurus
Category: Metabolic

Steps
1. NADH + Dihydroxyacetone phosphate + Hydrogen Ion => NAD + Glycerol 3-phosphate; catalyst: Glycerol-3-phosphate dehydrogenase [NAD(+)], cytoplasmic (GPD1)
2. Glycerol 3-phosphate + cis-Vaccenoyl-CoA => Coenzyme A + LPA(18:1(11Z)/0:0); catalyst: Dihydroxyacetone phosphate acyltransferase (GNPAT)
3. Osbondoyl-CoA + LPA(18:1(11Z)/0:0) => Coenzyme A + PA(18:1(11Z)/22:5(4Z,7Z,10Z,13Z,16Z)); catalyst: 1-acyl-sn-glycerol-3-phosphate acyltransferase delta (AGPAT4)
4. Transport: PA(18:1(11Z)/22:5(4Z,7Z,10Z,13Z,16Z)) [Mitochondrial Outer Membrane] => PA(18:1(11Z)/22:5(4Z,7Z,10Z,13Z,16Z)) [Mitochondrial Inner Membrane]
5. Cytidine triphosphate + PA(18:1(11Z)/22:5(4Z,7Z,10Z,13Z,16Z)) => CDP-DG(18:1(11Z)/22:5(4Z,7Z,10Z,13Z,16Z)) + Pyrophosphate; catalyst: Phosphatidate cytidylyltransferase 2 (CDS2); EC 2.7.7.41
6. CDP-DG(18:1(11Z)/22:5(4Z,7Z,10Z,13Z,16Z)) + Glycerol 3-phosphate => Cytidine monophosphate + PGP(18:1(11Z)/22:5(4Z,7Z,10Z,13Z,16Z)); catalyst: CDP-diacylglycerol--glycerol-3-phosphate 3-phosphatidyltransferase, mitochondrial (PGS1); EC 2.7.8.5
7. Water + PGP(18:1(11Z)/22:5(4Z,7Z,10Z,13Z,16Z)) => PG(18:1(11Z)/22:5(4Z,7Z,10Z,13Z,16Z)) + Phosphate; catalyst: Protein tyrosine phosphatase, mitochondrial 1 (PTPMT1)
8. PG(18:1(11Z)/22:5(4Z,7Z,10Z,13Z,16Z)) + CDP-DG(18:1(9Z)/22:6(4Z,7Z,10Z,13Z,16Z,19Z)) => Cytidine monophosphate + CL(18:1(11Z)/22:5(4Z,7Z,10Z,13Z,16Z)/18:1(9Z)/22:6(4Z,7Z,10Z,13Z,16Z,19Z)); catalyst: CRLS1 protein (CRLS1)

Linked pathways
Glycolysis via Dihydroxyacetone phosphate

Proteins
Glycerol-3-phosphate dehydrogenase [NAD(+)], cytoplasmic (GPD1, Q5EA88); Phosphatidate cytidylyltransferase 2 (CDS2, A0JNC1); Dihydroxyacetone phosphate acyltransferase (GNPAT, A4IF87); CDP-diacylglycerol--glycerol-3-phosphate 3-phosphatidyltransferase, mitochondrial (PGS1, Q2KJ28); CRLS1 protein (CRLS1, A5PJS7); Protein tyrosine phosphatase, mitochondrial 1 (PTPMT1, Q2NKZ7); 1-acyl-sn-glycerol-3-phosphate acyltransferase delta (AGPAT4, Q5E9R2)

Metabolites
CDP-DG(18:1(11Z)/22:5(4Z,7Z,10Z,13Z,16Z)); CDP-DG(18:1(9Z)/22:6(4Z,7Z,10Z,13Z,16Z,19Z)); CL(18:1(11Z)/22:5(4Z,7Z,10Z,13Z,16Z)/18:1(9Z)/22:6(4Z,7Z,10Z,13Z,16Z,19Z)); Coenzyme A; Cytidine monophosphate; Cytidine triphosphate; Dihydroxyacetone phosphate; Glycerol 3-phosphate; Hydrogen Ion; LPA(18:1(11Z)/0:0); NAD; NADH; Osbondoyl-CoA; PA(18:1(11Z)/22:5(4Z,7Z,10Z,13Z,16Z)); PG(18:1(11Z)/22:5(4Z,7Z,10Z,13Z,16Z)); PGP(18:1(11Z)/22:5(4Z,7Z,10Z,13Z,16Z)); Phosphate; Pyrophosphate; Water; cis-Vaccenoyl-CoA

Summary
Cardiolipin (CL) is an important component of the inner mitochondrial membrane where it constitutes about 20% of the total lipid composition. It is essential for the optimal function of numerous enzymes that are involved in mitochondrial energy metabolism. (Wikipedia) Cardiolipin biosynthesis occurs mainly in the mitochondria, but there also exists an alternative synthesis route for CDP-diacylglycerol that takes place in the endoplasmic reticulum. This second route may supplement this pathway. All membrane-localized enzymes are coloured dark green in the image. First, dihydroxyacetone phosphate (or glycerone phosphate) from glycolysis is used by the cytosolic enzyme glycerol-3-phosphate dehydrogenase [NAD(+)] to synthesize sn-glycerol 3-phosphate. Second, the mitochondrial outer membrane enzyme glycerol-3-phosphate acyltransferase esterifies an acyl-group to the sn-1 position of sn-glycerol 3-phosphate to form 1-acyl-sn-glycerol 3-phosphate (lysophosphatidic acid or LPA). Third, the enzyme 1-acyl-sn-glycerol-3-phosphate acyltransferase converts LPA into phosphatidic acid (PA or 1,2-diacyl-sn-glycerol 3-phosphate) by esterifying an acyl-group to the sn-2 position of the glycerol backbone. PA is then transferred to the inner mitochondrial membrane to continue cardiolipin synthesis. Fourth, magnesium-dependent phosphatidate cytidylyltransferase catalyzes the conversion of PA into CDP-diacylglycerol. Fifth, CDP-diacylglycerol--glycerol-3-phosphate 3-phosphatidyltransferase synthesizes phosphatidylglycerophosphate (PGP). Sixth, phosphatidylglycerophosphatase and protein-tyrosine phosphatase dephosphorylates PGP to form phosphatidylglycerol (PG). Last, cardiolipin synthase catalyzes the synthesis of cardiolipin by transferring a phosphatidyl group from a second CDP-diacylglycerol to PG. It requires a divalent metal cation cofactor.